One subsystem of Mergem of draft translated to metanetx (mergem v1.1.0) (natJimenez/eukaryo_methods), a genome-scale metabolic model of an organism or community that the file does not name: 3 reactions and 31 genes.
The model file names no subsystems; reactions are grouped by the subsystem or pathway that their identifiers have in BiGG, VMH, KEGG or MetaCyc, so a group may be only a fragment of its pathway.

1. ethanol dehydrogenase
   ethanol + NAD+ <-> acetaldehyde + NADH + H+  (cytosol)
   Genes: gp_EGW__ZERO____FOUR____ONE____NINE____SEVEN______FOUR____SIX______ONE__ or gp_EGW__ZERO____THREE____TWO____EIGHT____EIGHT______FOUR____SIX______ONE__ or gp_EGV__NINE____FIVE____SIX____FOUR____ONE______FOUR____SIX______ONE__ or gp_EGW__ONE____FIVE____ONE____ONE____SEVEN______FOUR____SIX______ONE__ or gp_EGW__ONE____FOUR____FOUR____ONE____THREE______FOUR____SIX______ONE__ or gp_EGW__ONE____TWO____FOUR____THREE____NINE______FOUR____SIX______ONE__ or gp_EGV__NINE____ONE____NINE____FOUR____NINE______FOUR____SIX______ONE__ or gp_EGW__ONE____FIVE____ONE____ONE____ONE______FOUR____SIX______ONE__ or gp_EGW__ZERO____THREE____TWO____EIGHT____NINE______FOUR____SIX______ONE__

2. aldehyde dehydrogenase (NAD+)
   acetaldehyde + H2O + NAD+ -> acetate + NADH + 2 H+  (cytosol)
   Genes: gp_EGW__ONE____TWO____THREE____SIX____FOUR______FOUR____SIX______ONE__ or gp_EGV__NINE____ONE____NINE____FOUR____NINE______FOUR____SIX______ONE__ or gp_EGW__ZERO____TWO____FIVE____ONE____SIX______FOUR____SIX______ONE__ or gp_EGW__ZERO____TWO____FIVE____ONE____SEVEN______FOUR____SIX______ONE__ or gp_EGW__ZERO____SIX____FIVE____FIVE____SIX______FOUR____SIX______ONE__ or gp_EGW__ZERO____ONE____TWO____EIGHT____FIVE______FOUR____SIX______ONE__ or gp_EGW__ONE____TWO____FOUR____THREE____NINE______FOUR____SIX______ONE__ or gp_EGW__ZERO____FIVE____EIGHT____FIVE____EIGHT______FOUR____SIX______ONE__ or gp_EGW__ZERO____ONE____TWO____EIGHT____SIX______FOUR____SIX______ONE__ or gp_EGV__NINE____SEVEN____SEVEN____ZERO____ONE______FOUR____SIX______ONE__ or gp_EGV__NINE____THREE____EIGHT____FOUR____THREE______FOUR____SIX______ONE__ or gp_EGW__ONE____FOUR____TWO____THREE____NINE______FOUR____SIX______ONE__ or gp_EGW__ZERO____FOUR____ZERO____ZERO____FOUR______FOUR____SIX______ONE__ or gp_EGW__ONE____FOUR____TWO____EIGHT____TWO______FOUR____SIX______ONE__ or gp_EGV__NINE____NINE____EIGHT____NINE____FIVE______FOUR____SIX______ONE__ or gp_EGV__NINE____TWO____NINE____ONE____ONE______FOUR____SIX______ONE__ or gp_EGW__ZERO____SEVEN____NINE____ONE____SIX______FOUR____SIX______ONE__ or gp_EGW__ZERO____SEVEN____FOUR____THREE____ONE______FOUR____SIX______ONE__ or gp_EGV__NINE____TWO____NINE____TWO____THREE______FOUR____SIX______ONE__

3. acetyl-CoA synthetase (AMP-forming)
   coenzyme A + acetate + ATP -> acetyl-CoA + diphosphate + AMP  (cytosol)
   Genes: gp_EGW__ZERO____THREE____TWO____ONE____EIGHT______FOUR____SIX______ONE__ or gp_EGW__ZERO____SIX____EIGHT____SEVEN____SIX______FOUR____SIX______ONE__ or gp_EGW__ZERO____TWO____SEVEN____SIX____FOUR______FOUR____SIX______ONE__ or gp_EGW__ONE____THREE____ZERO____FIVE____EIGHT______FOUR____SIX______ONE__ or gp_EGW__ZERO____THREE____TWO____ONE____SEVEN______FOUR____SIX______ONE__

Subsystem: ethanol degradation II